Organism: Saccharomyces cerevisiae
Category: Metabolite Pathway / Metabolic

## Reactions and transport
1. Hydrogen Ion + Glycerone phosphate + NADPH => NADP + Glycerol 3-phosphate
2. (2E)-Hexadecenoyl-CoA + Glycerol 3-phosphate => Coenzyme A + 1-palmitoylglycerol 3-phosphate; enzyme: Glycerol-3-phosphate O-acyltransferase (GPT2, SCT1)
3. Palmityl-CoA + 1-palmitoylglycerol 3-phosphate => Coenzyme A + PA(15:0/15:0); enzyme: oleoyl-CoA: lysophosphatidate acyltransferase (LOA1, ALE1, TGL4, SLC1, TGL5)
4. Transport: PA(15:0/15:0) [Mitochondrial Outer Membrane] => PA(15:0/15:0) [Inner Membrane]; transporter: Ups1/Mdm35p heterodimer (UPS1, MDM35)
5. Transport: PA(15:0/15:0) [Endoplasmic Reticulum] => PA(15:0/15:0) [Mitochondrial Outer Membrane]; transporter: ERMES COMPLEX (MMM1, MDM12, MDM10, MDM34)
6. Cytidine triphosphate + Hydrogen Ion + PA(15:0/15:0) => CDP-DG(15:0/15:0) + Pyrophosphate; enzyme: Phosphatidate cytidylyltransferase (CDS1, TAM41); EC 2.7.7.41
7. CDP-DG(15:0/15:0) + Glycerol 3-phosphate => Cytidine monophosphate + PGP(15:0/15:0) + Hydrogen Ion; enzyme: CDP-diacylglycerol--glycerol-3-phosphate 3-phosphatidyltransferase (PGS1); EC 2.7.8.5
8. Water + PGP(15:0/15:0) => PG(15:0/15:0) + Phosphate; enzyme: Phosphatidylglycerophosphatase GEP4, mitochondrial (GEP4); EC 3.1.3.27
9. CDP-DG(16:1(11Z)/26:1(11Z)) + PG(15:0/15:0) => Cytidine monophosphate + CL(15:0/15:0/16:1(11Z)/26:1(11Z)) + Hydrogen Ion; enzyme: Cardiolipin synthase (CMP-forming) (CRD1); EC 2.7.8.41
10. CL(15:0/15:0/16:1(11Z)/26:1(11Z)) => CL(15:0/15:0/16:1(11Z)/26:1(11Z)) (the change is not specified)
11. CL(15:0/15:0/16:1(11Z)/26:1(11Z)) => 1-MLCL(0:0/16:0/16:0/16:0); enzyme: lipase Cldp1 (CENPK1137D_3078)
12. 1-MLCL(0:0/16:0/16:0/16:0) => 2-MLCL(16:0/16:0/16:0/0:0)
13. 2-MLCL(16:0/16:0/16:0/0:0) => 2-MLCL(16:0/16:0/16:0/0:0) (the change is not specified)
14. 2-MLCL(16:0/16:0/16:0/0:0) => CL(15:0/15:0/16:1(11Z)/26:1(11Z)); enzyme: transacylase Taz1p (CENPK1137D_1833)

## Proteins
Glycerol-3-phosphate O-acyltransferase 2 (GPT2, P36148); Glycerol-3-phosphate O-acyltransferase 1 (SCT1, P32784); acyl-CoA:lyso-phospholipid acyltransferase (ALE1, Q08548); Probable 1-acyl-sn-glycerol-3-phosphate acyltransferase (SLC1, P33333); Lipase 4 (TGL4, P36165); Lysophosphatidic acid:oleoyl-CoA acyltransferase 1 (LOA1, Q06508); Lipase 5 (TGL5, Q12043); CDP-diacylglycerol--glycerol-3-phosphate 3-phosphatidyltransferase (PGS1, P25578); Phosphatidate cytidylyltransferase, mitochondrial (TAM41, P53230); Phosphatidylglycerophosphatase GEP4, mitochondrial (GEP4, P38812); Protein UPS1, mitochondrial (UPS1, Q05776); Mitochondrial distribution and morphology protein 34 (MDM34, P53083); Phosphatidate cytidylyltransferase (CDS1, P38221); Mitochondrial distribution and morphology protein 35 (MDM35, O60200); Maintenance of mitochondrial morphology protein 1 (MMM1, P41800); Mitochondrial distribution and morphology protein 10 (MDM10, P18409); Mitochondrial distribution and morphology protein 12 (MDM12, Q92328); Cardiolipin synthase (CMP-forming) (CRD1, Q07560); lipase Cldp1 (CENPK1137D_3078, N1P9W4); transacylase Taz1p (CENPK1137D_1833, N1NWI7)

## Metabolites
(2E)-Hexadecenoyl-CoA; 1-MLCL(0:0/16:0/16:0/16:0); 1-palmitoylglycerol 3-phosphate; 2-MLCL(16:0/16:0/16:0/0:0); CDP-DG(15:0/15:0); CDP-DG(16:1(11Z)/26:1(11Z)); CL(15:0/15:0/16:1(11Z)/26:1(11Z)); Coenzyme A; Cytidine monophosphate; Cytidine triphosphate; Glycerol 3-phosphate; Glycerone phosphate; Hydrogen Ion; NADP; NADPH; PA(15:0/15:0); PG(15:0/15:0); PGP(15:0/15:0); Palmityl-CoA; Phosphate; Pyrophosphate; Water

## Summary
The biosynthesis of cardiolipin (CL) begins in the endoplasmic reticulum. Glycerone phosphate interacts with an NADPH resulting in the release of NADP and glycerol 3-phosphate. Glycerol 3-phosphate reacts with glycerol-3-phosphate O-acyltransferase resulting in the release of 1-acyl-sn-glycerol 3-phosphate (lysophosphatidic acid or LysoPA). The resulting compound reacts with an acyl-CoA via lysophosphatidate acyltransferase, resulting in the release of a phosphatidic acid (PA or 1,2-diacyl-sn-glycerol 3-phosphate). Phosphatidic acid is transported to the mitochondrial outer membrane. Once in, it gets transported into the mitochondrial inner membrane. The phosphatidic acid reacts with cytidine triphosphate through a phosphatidate cytidyltransferase resulting in the release of a CDP-diacylglycerol (CDP-DG). The resulting compound reacts with a glycerol 3-phosphate through a CDP-diacylglycerol-glycerol-3-phosphate 3-phosphatidyltransferase resulting in the release of cytidine monophosphate and phosphatidylglycerophosphate (PGP). PGP reacts with phosphatidylglycerophosphatase GEP4 resulting in the release of phosphatidylglycerol (PG). PG reacts with a CDP-DG through a cardiolipin synthase resulting in the release of CL and cytidine monophosphate. Cardiolipin remodelling begins with the removal of an acyl chain to form 1-monolysocardiolipin (1-MLCL) via the lipase Cld1p. This is followed by the enzyme Taz1p transferring an acyl chain from a phospholipid (e.g. phosphatidylcholine) to reform cardiolipin.

## References
PMID 8196651, PMID 7961476, PMID 15210723, PMID 7476212, PMID 8789261, PMID 9169874, PMID 11544256, PMID 8196765, PMID 24374639, PMID 7608137, PMID 1332308, PMID 8972579, PMID 8203164

Pathway: Cardiolipin Biosynthesis CL(15:0/15:0/16:1(11Z)/26:1(11Z)) (SMP0010574, PW011432)